# Microbial metabolism in diverse environments - Prescottella equi (part 2 of 3)
KEGG pathway req01120
Organism: Prescottella equi (Prokaryotes > Bacteria > Actinomycetota > Prescottella)
The steps and any description are KEGG's general ones. This genome's genes are matched to them by orthology.

Further reactions
* (3S)-3-Hydroxyadipyl-CoA <=> 3-Oxoadipyl-CoA. (3S)-3-Hydroxyadipyl-CoA + NAD+ <=> 3-Oxoadipyl-CoA + NADH + H+ (R06941, EC 1.1.1.157, 1.1.1.35). Catalysed by 3-hydroxybutyryl-CoA dehydrogenase: REQ_14250, REQ_38280, REQ_42700; 3-hydroxyacyl-CoA dehydrogenase / enoyl-CoA hydratase / 3-hydroxybutyryl-CoA epimerase: REQ_03780.
* 3-Oxoadipyl-CoA <=> Succinyl-CoA. Succinyl-CoA + Acetyl-CoA <=> CoA + 3-Oxoadipyl-CoA (R00829, EC 2.3.1.16). Catalysed by acetyl-CoA acyltransferase: REQ_07060, REQ_07230, REQ_07320, REQ_14930, REQ_20530, REQ_42640, REQ_43680, REQ_43700.
* Acetate <=> Acetyl-CoA. ATP + Acetate + CoA <=> AMP + Diphosphate + Acetyl-CoA (R00235, EC 6.2.1.1). Catalysed by acetyl-CoA synthetase: REQ_05280, REQ_18470.
* 10-Formyltetrahydrofolate <=> 5,10-Methenyltetrahydrofolate. 5,10-Methenyltetrahydrofolate + H2O <=> 10-Formyltetrahydrofolate + H+ (R01655, EC 3.5.4.9). Catalysed by methylenetetrahydrofolate dehydrogenase (NADP+) / methenyltetrahydrofolate cyclohydrolase: REQ_34460.
* 5,10-Methenyltetrahydrofolate <=> 5,10-Methylenetetrahydrofolate. 5,10-Methylenetetrahydrofolate + NADP+ <=> 5,10-Methenyltetrahydrofolate + NADPH (R01220, EC 1.5.1.5). Catalysed by methylenetetrahydrofolate dehydrogenase (NADP+) / methenyltetrahydrofolate cyclohydrolase: REQ_34460.
* 5,10-Methylenetetrahydrofolate <=> 5-Methyltetrahydrofolate. 5-Methyltetrahydrofolate + NAD+ <=> 5,10-Methylenetetrahydrofolate + NADH + H+ (R07168, EC 1.5.1.54). Catalysed by methylenetetrahydrofolate reductase (NADH): REQ_27970.
* (2R)-3-Sulfolactate <=> 3-Sulfopyruvate. (2R)-3-Sulfolactate + NAD+ <=> 3-Sulfopyruvate + NADH + H+ (R07136, EC 1.1.1.37). Catalysed by malate dehydrogenase: REQ_21010.
* 2-Hydroxycyclohexane-1-carbonyl-CoA <=> 2-Oxocyclohexane-1-carbonyl-CoA. 2-Hydroxycyclohexane-1-carbonyl-CoA + NAD+ <=> 2-Oxocyclohexane-1-carbonyl-CoA + NADH + H+ (R05582, EC 1.1.1.-). Catalysed by 2-hydroxycyclohexanecarboxyl-CoA dehydrogenase: REQ_46890.
* 3-Oxopropanoate <=> Acetyl-CoA. 3-Oxopropanoate + CoA + NAD+ <=> Acetyl-CoA + CO2 + NADH + H+ (R00705, EC 1.2.1.18, 1.2.1.27). Catalysed by malonate-semialdehyde dehydrogenase (acetylating) / methylmalonate-semialdehyde dehydrogenase: REQ_01100, mmsA (REQ_17150).
* 3-Oxopropanoate <=> Acetyl-CoA. 3-Oxopropanoate + CoA + NADP+ <=> Acetyl-CoA + CO2 + NADPH + H+ (R00706, EC 1.2.1.18). Catalysed by malonate-semialdehyde dehydrogenase (acetylating) / methylmalonate-semialdehyde dehydrogenase: REQ_01100, mmsA.
* D-Fructose 6-phosphate <=> D-Fructose 1,6-bisphosphate. ATP + D-Fructose 6-phosphate <=> ADP + D-Fructose 1,6-bisphosphate (R00756, EC 2.7.1.11). Catalysed by 6-phosphofructokinase 2: pfkB (REQ_15220); ATP-dependent phosphofructokinase / diphosphate-dependent phosphofructokinase: pfkA (REQ_31560).
* Benzyl alcohol <=> Benzaldehyde. Benzyl alcohol + NAD+ <=> Benzaldehyde + NADH + H+ (R01763, EC 1.1.1.90). Catalysed by aryl-alcohol dehydrogenase: REQ_04010.
* Nitric oxide <=> Nitrous oxide. 2 Nitric oxide + 2 Ferrocytochrome c + 2 H+ <=> Nitrous oxide + 2 Ferricytochrome c + H2O (R00294, EC 1.7.2.5). Catalysed by nitric oxide reductase subunit B: REQ_03280.
* Acetaldehyde <=> Acetate. Acetaldehyde + NAD+ + H2O <=> Acetate + NADH + H+ (R00710, EC 1.2.1.3). Catalysed by aldehyde dehydrogenase (NAD+): REQ_13770, REQ_36910, REQ_41210.
* Acetaldehyde <=> Acetate. Acetaldehyde + NADP+ + H2O <=> Acetate + NADPH + H+ (R00711, EC 1.2.1.-). Catalysed by aldehyde dehydrogenase: REQ_36160.
* Glycolate <=> Glyoxylate. Glycolate + Oxygen <=> Glyoxylate + Hydrogen peroxide (R00475, EC 1.1.3.15). Catalysed by glycolate dehydrogenase FAD-linked subunit: REQ_16710, REQ_42000.
* Glycolate <=> Glyoxylate. Glycolate + Acceptor <=> Glyoxylate + Reduced acceptor (R00476, EC 1.1.99.14). Catalysed by glycolate dehydrogenase FAD-linked subunit: REQ_16710, REQ_42000.
* Succinate + 2-Hydroxy-2,4-pentadienoate <=> 2-Hydroxy-6-oxonona-2,4-diene-1,9-dioate. 2-Hydroxy-2,4-pentadienoate + Succinate <=> 2-Hydroxy-6-oxonona-2,4-diene-1,9-dioate + H2O (R02603, EC 3.7.1.14). Catalysed by 2-hydroxy-6-oxonona-2,4-dienedioate hydrolase: REQ_43380.
* Succinate <=> Succinyl-CoA. Succinyl-CoA + Acetate <=> Acetyl-CoA + Succinate (R10343, EC 2.8.3.18). Catalysed by succinyl-CoA:acetate CoA-transferase: REQ_45490.
* Fumarate + Acetoacetate <=> 4-Fumarylacetoacetate. Acetoacetate + Fumarate <=> 4-Fumarylacetoacetate + H2O (R01364, EC 3.7.1.2). Catalysed by fumarylacetoacetase: REQ_44250.
* (S)-Malate <=> Glyoxylate. (S)-Malate + CoA <=> Acetyl-CoA + H2O + Glyoxylate (R00472, EC 2.3.3.9). Catalysed by malate synthase: REQ_24360.
* Pyruvate <=> Phosphoenolpyruvate. ATP + Pyruvate <=> ADP + Phosphoenolpyruvate (R00200, EC 2.7.1.40). Catalysed by pyruvate kinase: pykA (REQ_25320).
* Phosphoenolpyruvate <=> Enolpyruvoyl-2-diphospho-5'-guanosine. Phosphoenolpyruvate + GTP <=> Enolpyruvoyl-2-diphospho-5'-guanosine + Diphosphate (R12646, EC 2.7.7.105). Catalysed by 2-phospho-L-lactate/phosphoenolpyruvate guanylyltransferase: REQ_31310.
* Enolpyruvoyl-2-diphospho-5'-guanosine + 7,8-Didemethyl-8-hydroxy-5-deazariboflavin <=> Dehydro coenzyme F420-0. Enolpyruvoyl-2-diphospho-5'-guanosine + 7,8-Didemethyl-8-hydroxy-5-deazariboflavin <=> GMP + Dehydro coenzyme F420-0 (R12648, EC 2.7.8.28). Catalysed by LPPG:FO 2-phospho-L-lactate transferase: REQ_33510.
* Dehydro coenzyme F420-0 <=> Coenzyme F420-0. Coenzyme F420-0 + FMN <=> Dehydro coenzyme F420-0 + Reduced FMN (R12720, EC 1.3.8.17). Catalysed by dehydro coenzyme F420 reductase / coenzyme F420-0:L-glutamate ligase / coenzyme F420-1:gamma-L-glutamate ligase: REQ_33520.
* Pyruvate <=> Acetyl-CoA. Pyruvate + CoA + NAD+ <=> Acetyl-CoA + CO2 + NADH + H+ (R00209, EC 1.2.1.104). Catalysed by pyruvate dehydrogenase E1 component: aceE (REQ_28930); dihydrolipoyl dehydrogenase: REQ_38520; pyruvate dehydrogenase E2 component (dihydrolipoyllysine-residue acetyltransferase): sucB (REQ_28420).
* Succinate semialdehyde <=> Succinate. Succinate semialdehyde + NAD+ + H2O <=> Succinate + NADH + H+ (R00713, EC 1.2.1.16). Catalysed by succinate-semialdehyde dehydrogenase / glutarate-semialdehyde dehydrogenase: REQ_01020, REQ_11300, REQ_18860, REQ_25060, REQ_45830.
* Succinate semialdehyde <=> Succinate. Succinate semialdehyde + NADP+ + H2O <=> Succinate + NADPH + H+ (R00714, EC 1.2.1.16, 1.2.1.79). Catalysed by succinate-semialdehyde dehydrogenase / glutarate-semialdehyde dehydrogenase: REQ_01020, REQ_11300, REQ_18860, REQ_25060, REQ_45830.
* (S)-3-Hydroxybutanoyl-CoA <=> Acetoacetyl-CoA. (S)-3-Hydroxybutanoyl-CoA + NADP+ <=> Acetoacetyl-CoA + NADPH + H+ (R01976, EC 1.1.1.157). Catalysed by 3-hydroxybutyryl-CoA dehydrogenase: REQ_14250, REQ_38280, REQ_42700.
* 4-Methylcatechol <=> 3-Methyl-cis,cis-hexadienedioate. 4-Methylcatechol + Oxygen <=> 3-Methyl-cis,cis-hexadienedioate (R05299, EC 1.13.11.1). Catalysed by catechol 1,2-dioxygenase: REQ_03700.
* Oxaloacetate <=> Phosphoenolpyruvate. GTP + Oxaloacetate <=> GDP + Phosphoenolpyruvate + CO2 (R00431, EC 4.1.1.32). Catalysed by phosphoenolpyruvate carboxykinase (GTP): pckA (REQ_41280).
* Oxaloacetate <=> Phosphoenolpyruvate. ITP + Oxaloacetate <=> IDP + Phosphoenolpyruvate + CO2 (R00726, EC 4.1.1.32). Catalysed by phosphoenolpyruvate carboxykinase (GTP): pckA.
* L-Glutamate <=> L-Glutamine. 2 L-Glutamate + NADP+ <=> L-Glutamine + 2-Oxoglutarate + NADPH + H+ (R00114, EC 1.4.1.13). Catalysed by glutamate synthase (NADPH) large chain: gltA1, gltA2; glutamate synthase (NADPH) small chain: gltB1, gltB2.
* L-Glutamate <=> 2-Oxoglutarate. L-Glutamate + NAD+ + H2O <=> 2-Oxoglutarate + Ammonia + NADH + H+ (R00243, EC 1.4.1.2). Catalysed by glutamate dehydrogenase: REQ_30320, REQ_41910.
* 2-Oxoglutarate <=> Succinyl-CoA. 2-Oxoglutarate + CoA + NAD+ <=> Succinyl-CoA + CO2 + NADH + H+ (R08549, EC 1.2.1.105). Catalysed by dihydrolipoyl dehydrogenase: REQ_38520; multifunctional 2-oxoglutarate metabolism enzyme: sucA (REQ_14710).
* L-Glutamate <=> 4-Aminobutanoate. L-Glutamate <=> 4-Aminobutanoate + CO2 (R00261, EC 4.1.1.15). Catalysed by glutamate decarboxylase: REQ_47100.
* 4-Aminobutanoate <=> Succinate semialdehyde. 4-Aminobutanoate + 2-Oxoglutarate <=> Succinate semialdehyde + L-Glutamate (R01648, EC 2.6.1.19). Catalysed by 4-aminobutyrate aminotransferase / (S)-3-amino-2-methylpropionate transaminase / 5-aminovalerate transaminase: gabT.
* L-Glutamate <=> L-Glutamyl-tRNA(Glu). tRNA(Glu) + L-Glutamate + ATP <=> L-Glutamyl-tRNA(Glu) + Diphosphate + AMP (R05578, EC 6.1.1.17). Catalysed by glutamyl-tRNA synthetase: gltX (REQ_03390), gltS (REQ_31400).
* L-Glutamyl-tRNA(Glu) <=> (S)-4-Amino-5-oxopentanoate. L-Glutamyl-tRNA(Glu) + NADPH + H+ <=> (S)-4-Amino-5-oxopentanoate + tRNA(Glu) + NADP+ (R04109, EC 1.2.1.70). Catalysed by glutamyl-tRNA reductase: hemA (REQ_37640).
* (S)-4-Amino-5-oxopentanoate <=> 5-Aminolevulinate. 5-Aminolevulinate <=> (S)-4-Amino-5-oxopentanoate (R02272, EC 5.4.3.8). Catalysed by glutamate-1-semialdehyde 2,1-aminomutase: hemL (REQ_37460).
* 5-Aminolevulinate <=> Porphobilinogen. 2 5-Aminolevulinate <=> Porphobilinogen + 2 H2O (R00036, EC 4.2.1.24). Catalysed by porphobilinogen synthase: hemB (REQ_37610).
* Porphobilinogen <=> Hydroxymethylbilane. 4 Porphobilinogen + H2O <=> Hydroxymethylbilane + 4 Ammonia (R00084, EC 2.5.1.61). Catalysed by hydroxymethylbilane synthase: hemC (REQ_37630).
* Hydroxymethylbilane <=> Uroporphyrinogen III. Hydroxymethylbilane <=> Uroporphyrinogen III + H2O (R03165, EC 4.2.1.75). Catalysed by uroporphyrinogen-III synthase: REQ_32890; uroporphyrinogen III methyltransferase / synthase: hemD (REQ_37620).
* Uroporphyrinogen III <=> Precorrin 2. 2 S-Adenosyl-L-methionine + Uroporphyrinogen III <=> 2 S-Adenosyl-L-homocysteine + Precorrin 2 (R03194, EC 2.1.1.107). Catalysed by uroporphyrin-III C-methyltransferase / precorrin-2 dehydrogenase / sirohydrochlorin ferrochelatase: cysG (REQ_18770); uroporphyrinogen III methyltransferase / synthase: hemD.
* Precorrin 2 <=> Sirohydrochlorin. Precorrin 2 + NAD+ <=> Sirohydrochlorin + NADH + H+ (R03947, EC 1.3.1.76). Catalysed by uroporphyrin-III C-methyltransferase / precorrin-2 dehydrogenase / sirohydrochlorin ferrochelatase: cysG.
* Isocitrate <=> Glyoxylate. Isocitrate <=> Succinate + Glyoxylate (R00479, EC 4.1.3.1). Catalysed by isocitrate/methylisocitrate lyase: REQ_38290.
* 3-Phospho-D-glycerate <=> 3-Phosphonooxypyruvate. 3-Phospho-D-glycerate + NAD+ <=> 3-Phosphonooxypyruvate + NADH + H+ (R01513, EC 1.1.1.95). Catalysed by D-3-phosphoglycerate dehydrogenase / 2-oxoglutarate reductase: REQ_31440.
* D-Fructose 6-phosphate <=> D-Erythrose 4-phosphate. D-Fructose 6-phosphate + Orthophosphate <=> Acetyl phosphate + D-Erythrose 4-phosphate + H2O (R00761, EC 4.1.2.22). Catalysed by xylulose-5-phosphate/fructose-6-phosphate phosphoketolase: REQ_21880.
* D-Fructose 6-phosphate <=> D-Fructose 1,6-bisphosphate. Diphosphate + D-Fructose 6-phosphate <=> Orthophosphate + D-Fructose 1,6-bisphosphate (R00764, EC 2.7.1.90). Catalysed by ATP-dependent phosphofructokinase / diphosphate-dependent phosphofructokinase: pfkA.
* D-Ribose 5-phosphate <=> 5-Phospho-alpha-D-ribose 1-diphosphate. ATP + D-Ribose 5-phosphate <=> AMP + 5-Phospho-alpha-D-ribose 1-diphosphate (R01049, EC 2.7.6.1). Catalysed by ribose-phosphate pyrophosphokinase: prsA (REQ_12530).
* L-Serine <=> O-Acetyl-L-serine. L-Serine + Acetyl-CoA <=> O-Acetyl-L-serine + CoA (R00586, EC 2.3.1.30). Catalysed by serine O-acetyltransferase: cysE (REQ_41260).
* Hydrogen sulfide + O-Acetyl-L-serine <=> Acetate + L-Cysteine. O-Acetyl-L-serine + Hydrogen sulfide <=> L-Cysteine + Acetate (R00897, EC 2.5.1.47). Catalysed by cysteine synthase: REQ_37350, cysK_M (REQ_41270).
* L-Serine <=> 5,10-Methylenetetrahydromethanopterin. L-Serine + 5,6,7,8-Tetrahydromethanopterin <=> 5,10-Methylenetetrahydromethanopterin + Glycine + H2O (R09099, EC 2.1.2.1). Catalysed by glycine hydroxymethyltransferase: glyA.
* 2-Phospho-D-glycerate <=> 3-Phospho-D-glycerate (R01518, EC 5.4.2.11). Catalysed by 2,3-bisphosphoglycerate-dependent phosphoglycerate mutase: REQ_37810.
* alpha-D-Glucose 6-phosphate <=> beta-D-Fructose 6-phosphate (R02740, EC 5.3.1.9). Catalysed by glucose-6-phosphate isomerase: pgi.
* Homogentisate <=> 4-Maleylacetoacetate. Homogentisate + Oxygen <=> 4-Maleylacetoacetate (R02519, EC 1.13.11.5). Catalysed by homogentisate 1,2-dioxygenase: REQ_44270.
* Maleylpyruvate <=> 3-Fumarylpyruvate (R03868, EC 5.2.1.4). Catalysed by maleylpyruvate isomerase: REQ_42050.
* 3,4-Dihydroxybenzoate <=> 3-Carboxy-cis,cis-muconate. 3,4-Dihydroxybenzoate + Oxygen <=> 3-Carboxy-cis,cis-muconate (R01631, EC 1.13.11.3). Catalysed by protocatechuate 3,4-dioxygenase, alpha subunit: pcaG (REQ_33570); protocatechuate 3,4-dioxygenase, beta subunit: pcaH (REQ_33560).
* Formate <=> CO2. Formate + NAD+ <=> H+ + CO2 + NADH (R00519, EC 1.17.1.9). Catalysed by formate dehydrogenase major subunit: fdnG (REQ_12390), REQ_12400; formate dehydrogenase iron-sulfur subunit: REQ_12380.
* 4-Hydroxybenzoate <=> 3,4-Dihydroxybenzoate. 4-Hydroxybenzoate + Oxygen + NADPH + H+ <=> 3,4-Dihydroxybenzoate + NADP+ + H2O (R01298, EC 1.14.13.2). Catalysed by p-hydroxybenzoate 3-monooxygenase: pobA (REQ_33630).
* Methylamine <=> Formaldehyde. Methylamine + H2O + 2 Amicyanin <=> Formaldehyde + Ammonia + 2 Reduced amicyanin + 2 H+ (R00606, EC 1.4.9.1). Catalysed by methylamine dehydrogenase light chain: mauA (REQ_44990).
* S-(Hydroxymethyl)glutathione <=> S-Formylglutathione. S-(Hydroxymethyl)glutathione + NAD+ <=> S-Formylglutathione + NADH + H+ (R06983, EC 1.1.1.284). Catalysed by S-(hydroxymethyl)glutathione dehydrogenase / alcohol dehydrogenase: REQ_29010.
* Methylamine <=> N-Methyl-L-glutamate. Methylamine + L-Glutamate <=> Ammonia + N-Methyl-L-glutamate (R01586, EC 2.1.1.21). Catalysed by methylamine---glutamate N-methyltransferase subunit A: REQ_39490; methylamine---glutamate N-methyltransferase subunit B: REQ_39500; methylamine---glutamate N-methyltransferase subunit C: REQ_39510.
* D-Gluconic acid <=> 6-Phospho-D-gluconate. ATP + D-Gluconic acid <=> ADP + 6-Phospho-D-gluconate (R01737, EC 2.7.1.12). Catalysed by gluconokinase: REQ_45530.
* L-Aspartate 4-semialdehyde <=> (2S,4S)-4-Hydroxy-2,3,4,5-tetrahydrodipicolinate. L-Aspartate 4-semialdehyde + Pyruvate <=> (2S,4S)-4-Hydroxy-2,3,4,5-tetrahydrodipicolinate + H2O (R10147, EC 4.3.3.7). Catalysed by 4-hydroxy-tetrahydrodipicolinate synthase: REQ_06420, dapA (REQ_19420).
* Ectoine <=> 5-Hydroxyectoine. Ectoine + 2-Oxoglutarate + Oxygen <=> 5-Hydroxyectoine + Succinate + CO2 (R08050, EC 1.14.11.55). Catalysed by ectoine hydroxylase: REQ_07850.
* Pimeloyl-CoA <=> 6-Carboxyhex-2-enoyl-CoA. Pimeloyl-CoA + NAD+ <=> 6-Carboxyhex-2-enoyl-CoA + NADH + H+ (R05311, EC 1.3.1.62). Catalysed by pimeloyl-CoA dehydrogenase large subunit: REQ_15270; pimeloyl-CoA dehydrogenase small subunit: REQ_15280.
* 3-Hydroxypimeloyl-CoA <=> 3-Oxopimeloyl-CoA. 3-Hydroxypimeloyl-CoA + NAD+ <=> 3-Oxopimeloyl-CoA + NADH + H+ (R05305, EC 1.1.1.35). Catalysed by 3-hydroxyacyl-CoA dehydrogenase / enoyl-CoA hydratase / 3-hydroxybutyryl-CoA epimerase: REQ_03780.
* 3-Oxopimeloyl-CoA <=> Glutaryl-CoA. 3-Oxopimeloyl-CoA + CoA <=> Glutaryl-CoA + Acetyl-CoA (R05586, EC 2.3.1.16). Catalysed by acetyl-CoA acyltransferase: REQ_07060, REQ_07230, REQ_07320, REQ_14930, REQ_20530, REQ_42640, REQ_43680, REQ_43700.
* Xanthine <=> Urate. Xanthine + NAD+ + H2O <=> Urate + NADH + H+ (R02103, EC 1.17.1.4). Catalysed by xanthine dehydrogenase YagR molybdenum-binding subunit: REQ_02730; xanthine dehydrogenase YagS FAD-binding subunit: REQ_02740; xanthine dehydrogenase YagT iron-sulfur-binding subunit: REQ_02750.
* 5-Hydroxy-2-oxo-4-ureido-2,5-dihydro-1H-imidazole-5-carboxylate <=> (S)-Allantoin. 5-Hydroxy-2-oxo-4-ureido-2,5-dihydro-1H-imidazole-5-carboxylate <=> (S)-Allantoin + CO2 (R06604, EC 4.1.1.97). Catalysed by 2-oxo-4-hydroxy-4-carboxy-5-ureidoimidazoline decarboxylase: REQ_05690.
* Urea <=> HCO3- + Ammonia. Urea + 2 H2O <=> HCO3- + 2 Ammonia (R13420, EC 3.5.1.5). Catalysed by urease subunit alpha: ureC (REQ_45390); urease subunit gamma: ureA (REQ_45410).
* Ammonia <=> L-Glutamine. ATP + L-Glutamate + Ammonia <=> ADP + Orthophosphate + L-Glutamine (R00253, EC 6.3.1.2). Catalysed by glutamine synthetase: glnA1 (REQ_28480), glnA2 (REQ_28630), REQ_39480, REQ_42780, REQ_45740.
* Acrylic acid <=> Acrylamide. Acrylic acid + Ammonia <=> Acrylamide + H2O (R05551, EC 3.5.1.4). Catalysed by amidase: REQ_01410, REQ_05830, REQ_14940, REQ_26530, REQ_29220, REQ_32130, REQ_42820.
* 3'-Phosphoadenylyl sulfate <=> Adenylyl sulfate. 3'-Phosphoadenylyl sulfate + H2O <=> Adenylyl sulfate + Orthophosphate (R00508, EC 3.1.3.7). Catalysed by 3'(2'), 5'-bisphosphate nucleotidase: cysQ (REQ_02230), cysQ (REQ_17340); bifunctional oligoribonuclease and PAP phosphatase NrnA: REQ_19200.
* O-Succinyl-L-homoserine + Hydrogen sulfide <=> L-Homocysteine + Succinate (R01288, EC 2.5.1.48, 2.5.1.-). Catalysed by cystathionine gamma-synthase: metB (REQ_12840); O-succinylhomoserine sulfhydrylase: REQ_39290.
* 3-Oxoadipate <=> 2-Maleylacetate. 3-Oxoadipate + NAD+ <=> 2-Maleylacetate + NADH + H+ (R02988, EC 1.3.1.32). Catalysed by maleylacetate reductase: REQ_45250.
* 3-Oxoadipate <=> 2-Maleylacetate. 3-Oxoadipate + NADP+ <=> 2-Maleylacetate + NADPH + H+ (R02989, EC 1.3.1.32). Catalysed by maleylacetate reductase: REQ_45250.
* Thiosulfate <=> Sulfite. Thiosulfate + Cyanide ion <=> Sulfite + Thiocyanate (R01931, EC 2.8.1.1). Catalysed by thiosulfate/3-mercaptopyruvate sulfurtransferase: REQ_08560, REQ_28540, REQ_33890.
* D-Glucose 1-phosphate <=> UDP-glucose. UTP + D-Glucose 1-phosphate <=> Diphosphate + UDP-glucose (R00289, EC 2.7.7.9). Catalysed by UTP--glucose-1-phosphate uridylyltransferase: galU (REQ_11740).
* UDP-glucose <=> UDP-glucuronate. UDP-glucose + H2O + 2 NAD+ <=> UDP-glucuronate + 2 NADH + 2 H+ (R00286, EC 1.1.1.22). Catalysed by UDPglucose 6-dehydrogenase: REQ_25580, REQ_40650.
* O-Phospho-L-serine <=> L-Serine. O-Phospho-L-serine + H2O <=> L-Serine + Orthophosphate (R00582, EC 3.1.3.3). Catalysed by phosphoserine phosphatase: serB (REQ_31870).
* Ethanol <=> Acetaldehyde. Ethanol + NADP+ <=> Acetaldehyde + NADPH + H+ (R00746, EC 1.1.1.2). Catalysed by alcohol dehydrogenase (NADP+): REQ_38250.
* Ethanol <=> Acetaldehyde. Ethanol + NAD+ <=> Acetaldehyde + NADH + H+ (R00754, EC 1.1.1.1). Catalysed by alcohol dehydrogenase: REQ_13530; S-(hydroxymethyl)glutathione dehydrogenase / alcohol dehydrogenase: REQ_29010; alcohol dehydrogenase, propanol-preferring: REQ_21890, REQ_27350, REQ_36150, REQ_44160.
* D-Fructose 1-phosphate <=> Glycerone phosphate. D-Fructose 1-phosphate <=> Glycerone phosphate + D-Glyceraldehyde (R02568, EC 4.1.2.13). Catalysed by fructose-bisphosphate aldolase, class II: fba.
* beta-D-Glucose <=> beta-D-Glucose 6-phosphate. ATP + beta-D-Glucose <=> ADP + beta-D-Glucose 6-phosphate (R01600, EC 2.7.1.2). Catalysed by glucokinase: REQ_28090, REQ_41200.
* beta-D-Glucose <=> beta-D-Glucose 6-phosphate. Polyphosphate + beta-D-Glucose <=> Polyphosphate + beta-D-Glucose 6-phosphate (R02187, EC 2.7.1.63). Catalysed by polyphosphate glucokinase: REQ_20280.
* alpha-D-Glucose <=> alpha-D-Glucose 6-phosphate. ATP + alpha-D-Glucose <=> ADP + alpha-D-Glucose 6-phosphate (R01786, EC 2.7.1.2). Catalysed by glucokinase: REQ_28090, REQ_41200.
* alpha-D-Glucose <=> alpha-D-Glucose 6-phosphate. Polyphosphate + alpha-D-Glucose <=> Polyphosphate + alpha-D-Glucose 6-phosphate (R02189, EC 2.7.1.63). Catalysed by polyphosphate glucokinase: REQ_20280.
* D-Glucose 1-phosphate <=> alpha-D-Glucose 6-phosphate (R00959, EC 5.4.2.2). Catalysed by phosphoglucomutase: pgm (REQ_32340).
* Butanal <=> Butanoyl-CoA. Butanal + CoA + NAD+ <=> Butanoyl-CoA + NADH + H+ (R01172, EC 1.2.1.10). Catalysed by acetaldehyde dehydrogenase: REQ_42070.
* Benzoyl phosphate <=> Benzoate. Benzoyl phosphate + H2O <=> Benzoate + Orthophosphate (R01421, EC 3.6.1.7). Catalysed by acylphosphatase: REQ_30970.
* Cholesterol <=> Cholest-4-en-3-one. Cholesterol + Oxygen <=> Cholest-4-en-3-one + Hydrogen peroxide (R01459, EC 1.1.3.6). Catalysed by cholesterol oxidase: REQ_13580, REQ_26800, REQ_34910, choE (REQ_43910).
* Cholest-4-en-3-one <=> Delta4-Dafachronic acid. Cholest-4-en-3-one + 6 Reduced ferredoxin + 6 H+ + 3 Oxygen <=> Delta4-Dafachronic acid + 6 Oxidized ferredoxin + 4 H2O (R11357, EC 1.14.15.29). Catalysed by cholest-4-en-3-one 26-monooxygenase: REQ_07240, REQ_09130, REQ_27290.
* Delta4-Dafachronic acid <=> (25S)-3-Oxocholest-4-en-26-oyl-CoA. ATP + Delta4-Dafachronic acid + CoA <=> AMP + Diphosphate + (25S)-3-Oxocholest-4-en-26-oyl-CoA (R10770, EC 6.2.1.42). Catalysed by 3-oxocholest-4-en-26-oate---CoA ligase: REQ_07350, REQ_13860, REQ_36170, REQ_43880.
* (25S)-3-Oxocholest-4-en-26-oyl-CoA <=> 3-Oxocholest-4,24-dien-26-oyl-CoA. (25S)-3-Oxocholest-4-en-26-oyl-CoA + Acceptor <=> 3-Oxocholest-4,24-dien-26-oyl-CoA + Reduced acceptor (R13463, EC 1.3.99.-). Catalysed by 3-oxocholest-4-en-26-oyl-CoA dehydrogenase alpha subunit: REQ_07390, REQ_43560; 3-oxocholest-4-en-26-oyl-CoA dehydrogenase beta subunit: REQ_07380, REQ_43540.
* Cholest-4-en-3-one <=> (25R)-3-Oxocholest-4-en-26-oate. Cholest-4-en-3-one + 6 Reduced [2Fe-2S] ferredoxin + 3 Oxygen <=> (25R)-3-Oxocholest-4-en-26-oate + 6 Oxidized [2Fe-2S] ferredoxin + 4 H2O (R11361, EC 1.14.15.28). Catalysed by cholest-4-en-3-one 26-monooxygenase: REQ_06880.
* (25R)-3-Oxocholest-4-en-26-oate <=> (25R)-3-Oxocholest-4-en-26-oyl-CoA. (25R)-3-Oxocholest-4-en-26-oate + ATP + CoA <=> (25R)-3-Oxocholest-4-en-26-oyl-CoA + AMP + Diphosphate (R13461, EC 6.2.1.42). Catalysed by 3-oxocholest-4-en-26-oate---CoA ligase: REQ_07350, REQ_13860, REQ_36170, REQ_43880.
* Pyridoxine <=> Pyridoxal. Pyridoxine + NADP+ <=> Pyridoxal + NADPH + H+ (R01708, EC 1.1.1.65). Catalysed by pyridoxine 4-dehydrogenase: REQ_25730.
* Pyridoxamine <=> Pyridoxal. Pyridoxamine + H2O + Oxygen <=> Pyridoxal + Ammonia + Hydrogen peroxide (R01710, EC 1.4.3.5). Catalysed by pyridoxamine 5'-phosphate oxidase: pdxH (REQ_09890), REQ_12220.
* Pyridoxine <=> Pyridoxal. Pyridoxine + Oxygen <=> Pyridoxal + Hydrogen peroxide (R01711, EC 1.4.3.5). Catalysed by pyridoxamine 5'-phosphate oxidase: pdxH, REQ_12220.
* L-Homoserine <=> O-Phospho-L-homoserine. ATP + L-Homoserine <=> ADP + O-Phospho-L-homoserine (R01771, EC 2.7.1.39). Catalysed by homoserine kinase: thrB (REQ_17460).
* O-Phospho-L-homoserine <=> L-Threonine. O-Phospho-L-homoserine + H2O <=> L-Threonine + Orthophosphate (R01466, EC 4.2.3.1). Catalysed by threonine synthase: thrC (REQ_17450).
* L-Homoserine <=> L-Aspartate 4-semialdehyde. L-Homoserine + NAD+ <=> L-Aspartate 4-semialdehyde + NADH + H+ (R01773, EC 1.1.1.3). Catalysed by homoserine dehydrogenase: thrA (REQ_17440).
* L-Homoserine <=> L-Aspartate 4-semialdehyde. L-Homoserine + NADP+ <=> L-Aspartate 4-semialdehyde + NADPH + H+ (R01775, EC 1.1.1.3). Catalysed by homoserine dehydrogenase: thrA.
* L-Homoserine <=> O-Succinyl-L-homoserine. Succinyl-CoA + L-Homoserine <=> CoA + O-Succinyl-L-homoserine (R01777, EC 2.3.1.46). Catalysed by homoserine O-acetyltransferase/O-succinyltransferase: metA (REQ_34440), REQ_42790; homoserine O-succinyltransferase/O-acetyltransferase: REQ_09670.
* Androstenedione <=> Androsta-1,4-diene-3,17-dione. Androstenedione + Acceptor <=> Androsta-1,4-diene-3,17-dione + Reduced acceptor (R09884, EC 1.3.99.4). Catalysed by 3-oxosteroid 1-dehydrogenase: REQ_06770, REQ_10320, REQ_13080, REQ_15820, REQ_30200, REQ_43820.
* Androsta-1,4-diene-3,17-dione <=> 9alpha-Hydroxyandrosta-1,4-diene-3,17-dione. Androsta-1,4-diene-3,17-dione + 2 Reduced ferredoxin + 2 H+ + Oxygen <=> 9alpha-Hydroxyandrosta-1,4-diene-3,17-dione + 2 Oxidized ferredoxin + H2O (R09860, EC 1.14.15.30). Catalysed by 3-ketosteroid 9alpha-monooxygenase subunit A: REQ_06790, kshA (REQ_08980), REQ_15470, REQ_40110, REQ_42740, REQ_43730, REQ_45190; 3-ketosteroid 9alpha-monooxygenase subunit B: REQ_36320.
* 3-Hydroxy-9,10-secoandrosta-1,3,5(10)-triene-9,17-dione <=> 3,4-Dihydroxy-9,10-secoandrosta-1,3,5(10)-triene-9,17-dione. 3-Hydroxy-9,10-secoandrosta-1,3,5(10)-triene-9,17-dione + Reduced FMN + Oxygen <=> 3,4-Dihydroxy-9,10-secoandrosta-1,3,5(10)-triene-9,17-dione + FMN + H2O (R09819, EC 1.14.14.12). Catalysed by 3-hydroxy-9,10-secoandrosta-1,3,5(10)-triene-9,17-dione monooxygenase: REQ_01440, REQ_06800, REQ_08840, REQ_40130, REQ_43720, REQ_43810.
